HOP92 (SysBioChalmers/EnzymeConstrained_humanModels): Glycosphingolipid biosynthesis-ganglio series
Organism: Homo sapiens
30 reactions and 17 genes.

- LacCer pool + UDP-N-acetyl-D-galactosamine → GA2 + H+ + UDP in the cytosol. (N-Acetylneuraminyl)-Galactosylglucosylceramide N-Acetylgalactosaminyltransferase (EC 2.4.1.92), encoded by B4GALNT1.
- GA2 + UDP-galactose → GA1 + H+ + UDP in the cytosol. Ganglioside Galactosyltransferase (EC 2.4.1.62), encoded by B3GALT4.
- CMP-N-acetylneuraminate + GA1 → CMP + GM1b + H+ in the cytosol. Beta-Galactoside Alpha-2, 3-Sialyltransferase (EC 2.4.99.4), encoded by ST3GAL1 or ST3GAL4 or ST3GAL2.
- CMP-N-acetylneuraminate + GM1b → CMP + GD1c + H+ in the cytosol. HMR 0822 (EC 2.4.99.-), encoded by ST8SIA5.
- CMP-N-acetylneuraminate + GM1b → CMP + GD1a + H+ in the cytosol. HMR 0823 (EC 2.4.99.-, 2.4.99.7), encoded by ST6GALNAC5 or ST6GALNAC4 or ST6GALNAC6.
- GD1a + H2O → GM1 + N-acetylneuraminate in the cytosol. HMR_0838 (EC 3.2.1.18), encoded by NEU3 or NEU1.
- CMP-N-acetylneuraminate + GM1 → CMP + GD1a + H+ in the cytosol. Beta-Galactoside Alpha-2, 3-Sialyltransferase (EC 2.4.99.4), encoded by ST3GAL1 or ST3GAL4 or ST3GAL2.
- CMP-N-acetylneuraminate + GD1a → CMP + GT1a + H+ in the cytosol. HMR 0839 (EC 2.4.99.-), encoded by ST8SIA5.
- CMP-N-acetylneuraminate + GT1a → CMP + GQ1b + H+ in the cytosol. Alpha-N-Acetylneuraminate Alpha-2, 8-Sialyltransferase (EC 2.4.99.8), encoded by ST8SIA1.
- GQ1b + H2O → GT1b + N-acetylneuraminate in the cytosol. Exo-Alpha-Sialidase (EC 3.2.1.18), encoded by NEU3 or NEU1.
- GT1b + H2O → GD1b + N-acetylneuraminate in the cytosol. HMR_0845 (EC 3.2.1.18), encoded by NEU3 or NEU1.
- CMP-N-acetylneuraminate + GD1b → CMP + GT1b + H+ in the cytosol. Beta-Galactoside Alpha-2, 3-Sialyltransferase (EC 2.4.99.4), encoded by ST3GAL1 or ST3GAL4 or ST3GAL2.
- CMP-N-acetylneuraminate + GT1b → CMP + GQ1b + H+ in the cytosol. HMR 0846 (EC 2.4.99.-), encoded by ST8SIA5.
- CMP-N-acetylneuraminate + GT1b → CMP + GQ1balpha + H+ in the cytosol. HMR 0848 (EC 2.4.99.-), encoded by ST6GALNAC6.
- CMP-N-acetylneuraminate + GD1a → CMP + GT1b + H+ in the cytosol. Alpha-N-Acetylneuraminate Alpha-2, 8-Sialyltransferase (EC 2.4.99.8), encoded by ST8SIA1.
- CMP-N-acetylneuraminate + GM1 → CMP + GD1b + H+ in the cytosol. Alpha-N-Acetylneuraminate Alpha-2, 8-Sialyltransferase (EC 2.4.99.8), encoded by ST8SIA1.
- CMP-N-acetylneuraminate + GA1 → CMP + GM1 + H+ in the cytosol. Lactosylceramide Alpha-2, 3-Sialyltransferase (EC 2.4.99.9), encoded by ST3GAL5.
- GA2 + H2O → LacCer pool + N-acetylgalactosamine in the cytosol. Beta-N-Acetylhexosaminidase (EC 3.2.1.52), encoded by HEXB or HEXD or HEXA.
- CMP-N-acetylneuraminate + LacCer pool → CMP + GM3 + H+ in the cytosol. Lactosylceramide Alpha-2, 3-Sialyltransferase (EC 2.4.99.9), encoded by ST3GAL5.
- GM3 + H2O → LacCer pool + N-acetylneuraminate in the cytosol. Exo-Alpha-Sialidase (EC 3.2.1.18), encoded by NEU3 or NEU1.
- GM3 + UDP-N-acetyl-D-galactosamine → GM2 + H+ + UDP in the cytosol. (N-Acetylneuraminyl)-Galactosylglucosylceramide N-Acetylgalactosaminyltransferase (EC 2.4.1.92), encoded by B4GALNT1.
- GM2 + H2O → GM3 + N-acetylgalactosamine in the cytosol. Beta-N-Acetylhexosaminidase (EC 3.2.1.52), encoded by HEXB or HEXD or HEXA.
- CMP-N-acetylneuraminate + GM3 → CMP + GD3 + H+ in the cytosol. Alpha-N-Acetylneuraminate Alpha-2, 8-Sialyltransferase (EC 2.4.99.8), encoded by ST8SIA1.
- GD3 + UDP-N-acetyl-D-galactosamine → GD2 + H+ + UDP in the cytosol. (N-Acetylneuraminyl)-Galactosylglucosylceramide N-Acetylgalactosaminyltransferase (EC 2.4.1.92), encoded by B4GALNT1.
- GD2 + UDP-galactose → GD1b + H+ + UDP in the cytosol. Ganglioside Galactosyltransferase (EC 2.4.1.62), encoded by B3GALT4.
- CMP-N-acetylneuraminate + GD3 → CMP + GT3 + H+ in the cytosol. Alpha-N-Acetylneuraminate Alpha-2, 8-Sialyltransferase (EC 2.4.99.8, 2.4.99.-), encoded by ST8SIA5 or ST8SIA1.
- GM2 + UDP-galactose → GM1 + H+ + UDP in the cytosol. Ganglioside Galactosyltransferase (EC 2.4.1.62), encoded by B3GALT4.
- GM2 + H2O → GA2 + N-acetylneuraminate in the cytosol. HMR_0850 (EC 3.2.1.18), encoded by NEU3 or NEU1.
- CMP-N-acetylneuraminate + GA2 → CMP + GM2 + H+ in the cytosol. Lactosylceramide Alpha-2, 3-Sialyltransferase (EC 2.4.99.9), encoded by ST6GALNAC2 or ST3GAL5.
- CMP-N-acetylneuraminate + GM2 → CMP + GD2 + H+ in the cytosol. Alpha-N-Acetylneuraminate Alpha-2, 8-Sialyltransferase (EC 2.4.99.8), encoded by ST8SIA1.